One subsystem of SRR9275069.asm1 (Gibbons-Lab/2021_microbiome_course_data), a genome-scale metabolic model of an organism or community that the file does not name: 7 reactions and 4 genes.
The model file names no subsystems; reactions are grouped by the subsystem or pathway that their identifiers have in BiGG, VMH, KEGG or MetaCyc, so a group may be only a fragment of its pathway.

1. CELBt2
   Cellobiose [extracellular space] + H+ [extracellular space] → Cellobiose [cytosol] + H+ [cytosol]
   Genes: k141_14_51

2. GALt2_3
   Beta D-Galactose [extracellular space] + H+ [extracellular space] → Beta D-Galactose [cytosol] + H+ [cytosol]
   Genes: k141_14_51

3. GLCAt2
   Alpha D-glucose [extracellular space] + H+ [extracellular space] → Alpha D-glucose [cytosol] + H+ [cytosol]
   Genes: k141_14_51

4. MALt3r
   H+ [extracellular space] + L-Malate [cytosol] → H+ [cytosol] + L-Malate [extracellular space]
   Genes: k141_31_121

5. NAt6
   H+ [extracellular space] + Sodium [extracellular space] → H+ [cytosol] + Sodium [cytosol]
   Genes: k141_48_94

6. D sorbitol transport in via proton symport
   H+ [extracellular space] + D-Sorbitol [extracellular space] → H+ [cytosol] + D-Sorbitol [cytosol]
   Genes: k141_14_51

7. XANt3
   Uracil [extracellular space] + Xanthine [extracellular space] → Uracil [cytosol] + Xanthine [cytosol]
   Genes: k141_16_7

Genes: k141_14_51, k141_31_121, k141_48_94, k141_16_7

Subsystem: Secondary transporters